Pathway: Biosynthesis of amino acids - Pseudalgibacter alginicilyticus
KEGG pathway ahz01230
Organism: Pseudalgibacter alginicilyticus (Prokaryotes > Bacteria > Bacteroidota > Pseudalgibacter)
Derived from the reference map by orthology, which does not show that the pathway is active here.
Class: Pathway map

This map presents a modular architecture of the biosynthesis pathways of twenty amino acids, which may be viewed as consisting of the core part and its extensions. The core part is the KEGG module for conversion of three-carbon compounds from glyceraldehyde-3P to pyruvate, together with the pathways around serine and glycine. This KEGG module is the most conserved one in the KEGG MODULE database and is found in almost all the completely sequenced genomes. The extensions are the pathways containing the reaction modules RM001, RM033, RM032, and RM002 for biosynthesis of branched-chain amino acids (left) and basic amino acids (bottom), and the pathways for biosynthesis of histidine and aromatic amino acids (top right). It is interesting to note that the so-called essential amino acids that cannot be synthesized in human and other organisms generally appear in these extensions. Furthermore, the bottom extension of basic amino acids appears to be most divergent containing multiple pathways for lysine biosynthesis and multiple gene sets for arginine biosynthesis.

Valine/isoleucine biosynthesis, pyruvate => valine / 2-oxobutanoate => isoleucine (module M00019, complete in this genome)
Step 1: Pyruvate => (S)-2-Acetolactate. (S)-2-Acetolactate + CO2 <=> 2 Pyruvate (R00226, EC 2.2.1.6). Catalysed by acetolactate synthase I/II/III large subunit: APS56_08765; acetolactate synthase I/III small subunit: APS56_08760.
Step 2: (S)-2-Acetolactate <=> 3-Hydroxy-3-methyl-2-oxobutanoic acid (R05071, EC 1.1.1.86). Catalysed by ketol-acid reductoisomerase: APS56_08755.
Step 3: 3-Hydroxy-3-methyl-2-oxobutanoic acid => (R)-2,3-Dihydroxy-3-methylbutanoate. (R)-2,3-Dihydroxy-3-methylbutanoate + NADP+ <=> 3-Hydroxy-3-methyl-2-oxobutanoic acid + NADPH + H+ (R04440, EC 1.1.1.86). Catalysed by ketol-acid reductoisomerase: APS56_08755.
- Alternative to steps 2-3: (S)-2-Acetolactate => (R)-2,3-Dihydroxy-3-methylbutanoate. (R)-2,3-Dihydroxy-3-methylbutanoate + NADP+ <=> (S)-2-Acetolactate + NADPH + H+ (R04439, EC 1.1.1.86). Catalysed by ketol-acid reductoisomerase: APS56_08755.
Step 4: (R)-2,3-Dihydroxy-3-methylbutanoate => 3-Methyl-2-oxobutanoic acid. (R)-2,3-Dihydroxy-3-methylbutanoate <=> 3-Methyl-2-oxobutanoic acid + H2O (R04441, EC 4.2.1.9). Catalysed by dihydroxy-acid dehydratase: APS56_08770.
Step 5: 3-Methyl-2-oxobutanoic acid <=> L-Valine. L-Valine + 2-Oxoglutarate <=> 3-Methyl-2-oxobutanoic acid + L-Glutamate (R01214, EC 2.6.1.42). Catalysed by branched-chain amino acid aminotransferase: APS56_04455, APS56_15815.
Step 6: New starting compound: 2-Oxobutanoate => (S)-2-Aceto-2-hydroxybutanoate. Pyruvate + 2-Oxobutanoate <=> (S)-2-Aceto-2-hydroxybutanoate + CO2 (R08648, EC 2.2.1.6). Catalysed by acetolactate synthase I/II/III large subunit: APS56_08765; acetolactate synthase I/III small subunit: APS56_08760.
Step 7: (S)-2-Aceto-2-hydroxybutanoate <=> (R)-3-Hydroxy-3-methyl-2-oxopentanoate (R05069, EC 1.1.1.86). Catalysed by ketol-acid reductoisomerase: APS56_08755.
Step 8: (R)-3-Hydroxy-3-methyl-2-oxopentanoate => (R)-2,3-Dihydroxy-3-methylpentanoate. (R)-2,3-Dihydroxy-3-methylpentanoate + NADP+ <=> (R)-3-Hydroxy-3-methyl-2-oxopentanoate + NADPH + H+ (R05068, EC 1.1.1.86). Catalysed by ketol-acid reductoisomerase: APS56_08755.
Step 9: (R)-2,3-Dihydroxy-3-methylpentanoate => (S)-3-Methyl-2-oxopentanoic acid. (R)-2,3-Dihydroxy-3-methylpentanoate <=> (S)-3-Methyl-2-oxopentanoic acid + H2O (R05070, EC 4.2.1.9). Catalysed by dihydroxy-acid dehydratase: APS56_08770.
Step 10: (S)-3-Methyl-2-oxopentanoic acid <=> L-Isoleucine. L-Isoleucine + 2-Oxoglutarate <=> (S)-3-Methyl-2-oxopentanoic acid + L-Glutamate (R02199, EC 2.6.1.42). Catalysed by branched-chain amino acid aminotransferase: APS56_04455, APS56_15815.

Lysine biosynthesis, DAP aminotransferase pathway, aspartate => lysine (module M00527, complete in this genome)
Step 1: L-Aspartate => 4-Phospho-L-aspartate. ATP + L-Aspartate <=> ADP + 4-Phospho-L-aspartate (R00480, EC 2.7.2.4). Catalysed by aspartate kinase: APS56_09505, APS56_11760; bifunctional aspartokinase / homoserine dehydrogenase 1: APS56_03575, APS56_07430.
Step 2: 4-Phospho-L-aspartate => L-Aspartate 4-semialdehyde. L-Aspartate 4-semialdehyde + Orthophosphate + NADP+ <=> 4-Phospho-L-aspartate + NADPH + H+ (R02291, EC 1.2.1.11). Catalysed by aspartate-semialdehyde dehydrogenase: APS56_11240.
Step 3: L-Aspartate 4-semialdehyde => (2S,4S)-4-Hydroxy-2,3,4,5-tetrahydrodipicolinate. L-Aspartate 4-semialdehyde + Pyruvate <=> (2S,4S)-4-Hydroxy-2,3,4,5-tetrahydrodipicolinate + H2O (R10147, EC 4.3.3.7). Catalysed by 4-hydroxy-tetrahydrodipicolinate synthase: APS56_16370.
Step 4: (2S,4S)-4-Hydroxy-2,3,4,5-tetrahydrodipicolinate => 2,3,4,5-Tetrahydrodipicolinate. 2,3,4,5-Tetrahydrodipicolinate + NAD+ + H2O <=> (2S,4S)-4-Hydroxy-2,3,4,5-tetrahydrodipicolinate + NADH + H+ (R04198, EC 1.17.1.8). Catalysed by 4-hydroxy-tetrahydrodipicolinate reductase: APS56_14485. Alternatively: 2,3,4,5-Tetrahydrodipicolinate + NADP+ + H2O <=> (2S,4S)-4-Hydroxy-2,3,4,5-tetrahydrodipicolinate + NADPH + H+ (R04199, EC 1.17.1.8). Catalysed by 4-hydroxy-tetrahydrodipicolinate reductase: APS56_14485.
Step 5: 2,3,4,5-Tetrahydrodipicolinate => LL-2,6-Diaminoheptanedioate. LL-2,6-Diaminoheptanedioate + 2-Oxoglutarate <=> 2,3,4,5-Tetrahydrodipicolinate + L-Glutamate + H2O (R07613, EC 2.6.1.83). Catalysed by LL-diaminopimelate aminotransferase: APS56_07320.
Step 6: LL-2,6-Diaminoheptanedioate <=> meso-2,6-Diaminoheptanedioate (R02735, EC 5.1.1.7). Catalysed by diaminopimelate epimerase: APS56_16270.
Step 7: meso-2,6-Diaminoheptanedioate => L-Lysine. meso-2,6-Diaminoheptanedioate <=> L-Lysine + CO2 (R00451, EC 4.1.1.20). Catalysed by diaminopimelate decarboxylase: APS56_04275.

Histidine biosynthesis, PRPP => histidine (module M00026, complete in this genome)
Step 1: 5-Phospho-alpha-D-ribose 1-diphosphate => 1-(5-Phospho-D-ribosyl)-ATP. 1-(5-Phospho-D-ribosyl)-ATP + Diphosphate <=> ATP + 5-Phospho-alpha-D-ribose 1-diphosphate (R01071, EC 2.4.2.17). Catalysed by ATP phosphoribosyltransferase: APS56_01950.
Step 2: 1-(5-Phospho-D-ribosyl)-ATP => Phosphoribosyl-AMP. 1-(5-Phospho-D-ribosyl)-ATP + H2O <=> Phosphoribosyl-AMP + Diphosphate (R04035, EC 3.6.1.31). Catalysed by phosphoribosyl-AMP cyclohydrolase / phosphoribosyl-ATP pyrophosphohydrolase: APS56_01915.
Step 3: Phosphoribosyl-AMP => 5-(5-Phospho-D-ribosylaminoformimino)-1-(5-phosphoribosyl)-imidazole-4-carboxamide. Phosphoribosyl-AMP + H2O <=> 5-(5-Phospho-D-ribosylaminoformimino)-1-(5-phosphoribosyl)-imidazole-4-carboxamide (R04037, EC 3.5.4.19). Catalysed by phosphoribosyl-AMP cyclohydrolase / phosphoribosyl-ATP pyrophosphohydrolase: APS56_01915.
Step 4: 5-(5-Phospho-D-ribosylaminoformimino)-1-(5-phosphoribosyl)-imidazole-4-carboxamide <=> N-(5'-Phospho-D-1'-ribulosylformimino)-5-amino-1-(5''-phospho-D-ribosyl)-4-imidazolecarboxamide (R04640, EC 5.3.1.16). Catalysed by phosphoribosylformimino-5-aminoimidazole carboxamide ribotide isomerase: APS56_01925.
Step 5: N-(5'-Phospho-D-1'-ribulosylformimino)-5-amino-1-(5''-phospho-D-ribosyl)-4-imidazolecarboxamide => D-erythro-1-(Imidazol-4-yl)glycerol 3-phosphate. N-(5'-Phospho-D-1'-ribulosylformimino)-5-amino-1-(5''-phospho-D-ribosyl)-4-imidazolecarboxamide + L-Glutamine <=> D-erythro-1-(Imidazol-4-yl)glycerol 3-phosphate + 1-(5'-Phosphoribosyl)-5-amino-4-imidazolecarboxamide + L-Glutamate (R04558, EC 4.3.2.10). Catalysed by imidazole glycerol-phosphate synthase subunit HisF: APS56_01920; imidazole glycerol-phosphate synthase subunit HisH: APS56_01930.
Step 6: D-erythro-1-(Imidazol-4-yl)glycerol 3-phosphate => 3-(Imidazol-4-yl)-2-oxopropyl phosphate. D-erythro-1-(Imidazol-4-yl)glycerol 3-phosphate <=> 3-(Imidazol-4-yl)-2-oxopropyl phosphate + H2O (R03457, EC 4.2.1.19). Catalysed by imidazoleglycerol-phosphate dehydratase / histidinol-phosphatase: APS56_01935.
Step 7: 3-(Imidazol-4-yl)-2-oxopropyl phosphate => L-Histidinol phosphate. L-Histidinol phosphate + 2-Oxoglutarate <=> 3-(Imidazol-4-yl)-2-oxopropyl phosphate + L-Glutamate (R03243, EC 2.6.1.9). Catalysed by histidinol-phosphate aminotransferase: APS56_01940.
Step 8: L-Histidinol phosphate => L-Histidinol. L-Histidinol phosphate + H2O <=> L-Histidinol + Orthophosphate (R03013, EC 3.1.3.15). Catalysed by imidazoleglycerol-phosphate dehydratase / histidinol-phosphatase: APS56_01935.
Step 9: L-Histidinol => L-Histidinal. L-Histidinol + NAD+ <=> L-Histidinal + NADH + H+ (R03012, EC 1.1.1.23). Catalysed by histidinol dehydrogenase: APS56_01945.
Step 10: L-Histidinal => L-Histidine. L-Histidinal + H2O + NAD+ <=> L-Histidine + NADH + H+ (R01163, EC 1.1.1.23). Catalysed by histidinol dehydrogenase: APS56_01945.

Tryptophan biosynthesis, chorismate => tryptophan (module M00023, complete in this genome)
Step 1: Chorismate => Anthranilate. Chorismate + Ammonia <=> Anthranilate + Pyruvate + H2O (R00985, EC 4.1.3.27). Catalysed by anthranilate synthase component I: APS56_14960; anthranilate synthase component II: APS56_14955. Alternatively: Chorismate + L-Glutamine <=> Anthranilate + Pyruvate + L-Glutamate (R00986, EC 4.1.3.27). Catalysed by anthranilate synthase component I: APS56_14960; anthranilate synthase component II: APS56_14955.
Step 2: Anthranilate => N-(5-Phospho-D-ribosyl)anthranilate. N-(5-Phospho-D-ribosyl)anthranilate + Diphosphate <=> Anthranilate + 5-Phospho-alpha-D-ribose 1-diphosphate (R01073, EC 2.4.2.18). Catalysed by anthranilate phosphoribosyltransferase: APS56_14950.
Step 3: N-(5-Phospho-D-ribosyl)anthranilate <=> 1-(2-Carboxyphenylamino)-1-deoxy-D-ribulose 5-phosphate (R03509, EC 5.3.1.24). Catalysed by phosphoribosylanthranilate isomerase: APS56_14940.
Step 4: 1-(2-Carboxyphenylamino)-1-deoxy-D-ribulose 5-phosphate => Indoleglycerol phosphate. 1-(2-Carboxyphenylamino)-1-deoxy-D-ribulose 5-phosphate <=> Indoleglycerol phosphate + CO2 + H2O (R03508, EC 4.1.1.48). Catalysed by indole-3-glycerol phosphate synthase: APS56_14945.
Step 5: Indoleglycerol phosphate => L-Tryptophan. L-Serine + Indoleglycerol phosphate <=> L-Tryptophan + D-Glyceraldehyde 3-phosphate + H2O (R02722, EC 4.2.1.20). Catalysed by tryptophan synthase alpha chain: APS56_14930; tryptophan synthase beta chain: APS56_12435, APS56_14935.

Glycolysis, core module involving three-carbon compounds (module M00002, complete in this genome)
Step 1: Glycerone phosphate <=> D-Glyceraldehyde 3-phosphate. D-Glyceraldehyde 3-phosphate <=> Glycerone phosphate (R01015, EC 5.3.1.1). Catalysed by triosephosphate isomerase (TIM): APS56_04945.
Step 2: D-Glyceraldehyde 3-phosphate <=> 3-Phospho-D-glyceroyl phosphate. D-Glyceraldehyde 3-phosphate + Orthophosphate + NAD+ <=> 3-Phospho-D-glyceroyl phosphate + NADH + H+ (R01061, EC 1.2.1.12). Catalysed by glyceraldehyde 3-phosphate dehydrogenase (phosphorylating): APS56_02870, APS56_14720.
Step 3: 3-Phospho-D-glyceroyl phosphate <=> 3-Phospho-D-glycerate. ATP + 3-Phospho-D-glycerate <=> ADP + 3-Phospho-D-glyceroyl phosphate (R01512, EC 2.7.2.3). Catalysed by phosphoglycerate kinase: pgk (APS56_10870).
Step 4: 3-Phospho-D-glycerate <=> 2-Phospho-D-glycerate. 2-Phospho-D-glycerate <=> 3-Phospho-D-glycerate (R01518, EC 5.4.2.12). Catalysed by 2,3-bisphosphoglycerate-independent phosphoglycerate mutase: APS56_06390.
Step 5: 2-Phospho-D-glycerate <=> Phosphoenolpyruvate. 2-Phospho-D-glycerate <=> Phosphoenolpyruvate + H2O (R00658, EC 4.2.1.11). Catalysed by enolase 1/2/3: eno (APS56_14085).
Step 6: Phosphoenolpyruvate => Pyruvate. ATP + Pyruvate <=> ADP + Phosphoenolpyruvate (R00200, EC 2.7.1.40). Catalysed by pyruvate kinase: APS56_11435.

Threonine biosynthesis, aspartate => homoserine => threonine (module M00018, complete in this genome)
Step 1: L-Aspartate => 4-Phospho-L-aspartate. Reaction R00480 (APS56_09505, APS56_11760, APS56_03575, APS56_07430), as in step 1 of module M00527.
Step 2: 4-Phospho-L-aspartate => L-Aspartate 4-semialdehyde. Reaction R02291 (APS56_11240), as in step 2 of module M00527.
Step 3: L-Aspartate 4-semialdehyde => L-Homoserine. L-Homoserine + NAD+ <=> L-Aspartate 4-semialdehyde + NADH + H+ (R01773, EC 1.1.1.3). Catalysed by bifunctional aspartokinase / homoserine dehydrogenase 1: APS56_03575, APS56_07430. Alternatively: L-Homoserine + NADP+ <=> L-Aspartate 4-semialdehyde + NADPH + H+ (R01775, EC 1.1.1.3). Catalysed by bifunctional aspartokinase / homoserine dehydrogenase 1: APS56_03575, APS56_07430.
Step 4: L-Homoserine => O-Phospho-L-homoserine. ATP + L-Homoserine <=> ADP + O-Phospho-L-homoserine (R01771, EC 2.7.1.39). Catalysed by homoserine kinase: APS56_03580.
Step 5: O-Phospho-L-homoserine => L-Threonine. O-Phospho-L-homoserine + H2O <=> L-Threonine + Orthophosphate (R01466, EC 4.2.3.1). Catalysed by threonine synthase: APS56_03585.

Pentose phosphate pathway, non-oxidative phase, fructose-6P => ribose-5P (module M00007, complete in this genome)
Step 1: D-Fructose 6-phosphate + D-Glyceraldehyde 3-phosphate <=> D-Erythrose 4-phosphate + D-Xylulose 5-phosphate (R01067, EC 2.2.1.1). Catalysed by transketolase: APS56_00565.
Step 2: D-Erythrose 4-phosphate + D-Fructose 6-phosphate <=> Sedoheptulose 7-phosphate + D-Glyceraldehyde 3-phosphate. Sedoheptulose 7-phosphate + D-Glyceraldehyde 3-phosphate <=> D-Erythrose 4-phosphate + D-Fructose 6-phosphate (R08575, EC 2.2.1.2). Catalysed by transaldolase: APS56_00570.
Step 3: Sedoheptulose 7-phosphate + D-Glyceraldehyde 3-phosphate <=> D-Ribose 5-phosphate + D-Xylulose 5-phosphate (R01641, EC 2.2.1.1). Catalysed by transketolase: APS56_00565.
Step 4: D-Xylulose 5-phosphate <=> D-Ribulose 5-phosphate. D-Ribulose 5-phosphate <=> D-Xylulose 5-phosphate (R01529, EC 5.1.3.1). Catalysed by ribulose-phosphate 3-epimerase: APS56_08405.
Step 5: D-Ribulose 5-phosphate <=> D-Ribose 5-phosphate. D-Ribose 5-phosphate <=> D-Ribulose 5-phosphate (R01056, EC 5.3.1.6). Catalysed by ribose 5-phosphate isomerase B: APS56_10965.

Isoleucine biosynthesis, pyruvate => 2-oxobutanoate (module M00535, complete in this genome)
Step 1: Pyruvate => (R)-2-Methylmalate. Acetyl-CoA + Pyruvate + H2O <=> (R)-2-Methylmalate + CoA (R07399, EC 2.3.3.21). Catalysed by (R)-citramalate synthase: APS56_01905.
Step 2: (R)-2-Methylmalate => 2-Methylmaleate. (R)-2-Methylmalate <=> 2-Methylmaleate + H2O (R03896, EC 4.2.1.35). Catalysed by 3-isopropylmalate/(R)-2-methylmalate dehydratase large subunit: APS56_03210; 3-isopropylmalate/(R)-2-methylmalate dehydratase small subunit: APS56_03205.
Step 3: 2-Methylmaleate => D-erythro-3-Methylmalate. 2-Methylmaleate + H2O <=> D-erythro-3-Methylmalate (R03898, EC 4.2.1.35). Catalysed by 3-isopropylmalate/(R)-2-methylmalate dehydratase large subunit: APS56_03210; 3-isopropylmalate/(R)-2-methylmalate dehydratase small subunit: APS56_03205.
Step 4: D-erythro-3-Methylmalate => 2-Oxobutanoate. 2-Oxobutanoate + CO2 + NADH + H+ <=> D-erythro-3-Methylmalate + NAD+ (R00994, EC 1.1.1.85). Catalysed by 3-isopropylmalate dehydrogenase: APS56_01900, APS56_07450.

Citrate cycle, first carbon oxidation, oxaloacetate => 2-oxoglutarate (module M00010, complete in this genome)
Step 1: Oxaloacetate + Acetyl-CoA => Citrate. Citrate + CoA <=> Acetyl-CoA + H2O + Oxaloacetate (R00351, EC 2.3.3.1). Catalysed by citrate synthase: gltA (APS56_14090).
Step 2: Citrate => Isocitrate. Citrate <=> cis-Aconitate + H2O (R01325, EC 4.2.1.3). Catalysed by aconitate hydratase 2 / 2-methylisocitrate dehydratase: APS56_16610; aconitate hydratase A / 2-methylisocitrate dehydratase: APS56_16615. Then: Isocitrate <=> cis-Aconitate + H2O (R01900, EC 4.2.1.3). Catalysed by aconitate hydratase 2 / 2-methylisocitrate dehydratase: APS56_16610; aconitate hydratase A / 2-methylisocitrate dehydratase: APS56_16615. Alternatively: Citrate <=> Isocitrate (R01324, EC 4.2.1.3). Catalysed by aconitate hydratase 2 / 2-methylisocitrate dehydratase: APS56_16610; aconitate hydratase A / 2-methylisocitrate dehydratase: APS56_16615.
Step 3: Isocitrate => 2-Oxoglutarate. Isocitrate + NADP+ <=> Oxalosuccinate + NADPH + H+ (R01899, EC 1.1.1.42). Catalysed by isocitrate dehydrogenase: APS56_00070. Then: Oxalosuccinate <=> 2-Oxoglutarate + CO2 (R00268, EC 1.1.1.42). Catalysed by isocitrate dehydrogenase: APS56_00070. Alternatively: Isocitrate + NADP+ <=> 2-Oxoglutarate + CO2 + NADPH + H+ (R00267, EC 1.1.1.42). Catalysed by isocitrate dehydrogenase: APS56_00070.

Proline biosynthesis, glutamate => proline (module M00015, complete in this genome)
Step 1: L-Glutamate => L-Glutamyl 5-phosphate. ATP + L-Glutamate <=> ADP + L-Glutamyl 5-phosphate (R00239, EC 2.7.2.11). Catalysed by glutamate 5-kinase: APS56_05115, APS56_07485.
Step 2: L-Glutamyl 5-phosphate => L-Glutamate 5-semialdehyde. L-Glutamate 5-semialdehyde + Orthophosphate + NADP+ <=> L-Glutamyl 5-phosphate + NADPH + H+ (R03313, EC 1.2.1.41). Catalysed by glutamate-5-semialdehyde dehydrogenase: APS56_07490.
Step 3: L-Glutamate 5-semialdehyde => (S)-1-Pyrroline-5-carboxylate. L-Glutamate 5-semialdehyde <=> (S)-1-Pyrroline-5-carboxylate + H2O (R03314). Non-enzymatic.
Step 4: (S)-1-Pyrroline-5-carboxylate => L-Proline. L-Proline + NADP+ <=> (S)-1-Pyrroline-5-carboxylate + NADPH + H+ (R01251, EC 1.5.1.2). Catalysed by pyrroline-5-carboxylate reductase: APS56_05120.

Lysine biosynthesis, succinyl-DAP pathway, aspartate => lysine (module M00016, partly present)
Step 1: L-Aspartate => 4-Phospho-L-aspartate. Reaction R00480 (APS56_09505, APS56_11760, APS56_03575, APS56_07430), as in step 1 of module M00527.
Step 2: 4-Phospho-L-aspartate => L-Aspartate 4-semialdehyde. Reaction R02291 (APS56_11240), as in step 2 of module M00527.
Step 3: L-Aspartate 4-semialdehyde => (2S,4S)-4-Hydroxy-2,3,4,5-tetrahydrodipicolinate. Reaction R10147 (APS56_16370), as in step 3 of module M00527.
Step 4: (2S,4S)-4-Hydroxy-2,3,4,5-tetrahydrodipicolinate => 2,3,4,5-Tetrahydrodipicolinate. Reaction R04198 (APS56_14485), as in step 4 of module M00527. Alternatively: Reaction R04199 (APS56_14485), as in step 4 of module M00527.
Step 5: 2,3,4,5-Tetrahydrodipicolinate => N-Succinyl-2-L-amino-6-oxoheptanedioate. Succinyl-CoA + 2,3,4,5-Tetrahydrodipicolinate + H2O <=> CoA + N-Succinyl-2-L-amino-6-oxoheptanedioate (R04365, EC 2.3.1.117). Catalysed by 2,3,4,5-tetrahydropyridine-2,6-dicarboxylate N-succinyltransferase: APS56_04180.
Step 6: N-Succinyl-2-L-amino-6-oxoheptanedioate => N-Succinyl-LL-2,6-diaminoheptanedioate. N-Succinyl-LL-2,6-diaminoheptanedioate + 2-Oxoglutarate <=> N-Succinyl-2-L-amino-6-oxoheptanedioate + L-Glutamate (R04475, EC 2.6.1.17). Catalysed by acetylornithine/N-succinyldiaminopimelate aminotransferase: APS56_03965, APS56_07495.
Step 7: N-Succinyl-LL-2,6-diaminoheptanedioate => LL-2,6-Diaminoheptanedioate. Reaction R02734. No gene is listed for this step.
Step 8: LL-2,6-Diaminoheptanedioate => meso-2,6-Diaminoheptanedioate. Reaction R02735 (APS56_16270), as in step 6 of module M00527.
Step 9: meso-2,6-Diaminoheptanedioate => L-Lysine. Reaction R00451 (APS56_04275), as in step 7 of module M00527.

Methionine biosynthesis, aspartate => homoserine => methionine (module M00017, partly present)
Step 1: L-Aspartate => 4-Phospho-L-aspartate. Reaction R00480 (APS56_09505, APS56_11760, APS56_03575, APS56_07430), as in step 1 of module M00527.
Step 2: 4-Phospho-L-aspartate => L-Aspartate 4-semialdehyde. Reaction R02291 (APS56_11240), as in step 2 of module M00527.
Step 3: L-Aspartate 4-semialdehyde => L-Homoserine. Reaction R01773 (APS56_03575, APS56_07430), as in step 3 of module M00018. Alternatively: Reaction R01775 (APS56_03575, APS56_07430), as in step 3 of module M00018.
Step 4: L-Homoserine => O-Succinyl-L-homoserine. Reaction R01777. No gene is listed for this step.
Step 5: O-Succinyl-L-homoserine => L-Cystathionine. Reaction R03260. No gene is listed for this step.
Step 6: From the product of step 3: L-Homoserine => O-Phospho-L-homoserine. Reaction R01771 (APS56_03580), as in step 4 of module M00018.
Step 7: O-Phospho-L-homoserine => L-Cystathionine. Reaction R13363. No gene is listed for this step.
Step 8: L-Cystathionine => L-Homocysteine. L-Cystathionine + H2O <=> L-Homocysteine + Ammonia + Pyruvate (R01286, EC 4.4.1.13). Catalysed by cysteine-S-conjugate beta-lyase: APS56_01840.
Step 9: L-Homocysteine => L-Methionine. 5-Methyltetrahydrofolate + L-Homocysteine <=> Tetrahydrofolate + L-Methionine (R00946, EC 2.1.1.13). Catalysed by 5-methyltetrahydrofolate--homocysteine methyltransferase: APS56_07360, APS56_07365.

Arginine biosynthesis, glutamate => acetylcitrulline => arginine (module M00845, partly present)
Step 1: L-Glutamate => N-Acetyl-L-glutamate. Reaction R00259. No gene is listed for this step.
Step 2: N-Acetyl-L-glutamate => N-Acetyl-L-glutamate 5-phosphate. ATP + N-Acetyl-L-glutamate <=> ADP + N-Acetyl-L-glutamate 5-phosphate (R02649, EC 2.7.2.8). Catalysed by acetylglutamate kinase: APS56_07475.
Step 3: N-Acetyl-L-glutamate 5-phosphate => N-Acetyl-L-glutamate 5-semialdehyde. N-Acetyl-L-glutamate 5-semialdehyde + Orthophosphate + NADP+ <=> N-Acetyl-L-glutamate 5-phosphate + NADPH + H+ (R03443, EC 1.2.1.38). Catalysed by N-acetyl-gamma-glutamyl-phosphate reductase: APS56_07500.
Step 4: N-Acetyl-L-glutamate 5-semialdehyde => N-Acetylornithine. N-Acetylornithine + 2-Oxoglutarate <=> N-Acetyl-L-glutamate 5-semialdehyde + L-Glutamate (R02283, EC 2.6.1.11). Catalysed by acetylornithine/N-succinyldiaminopimelate aminotransferase: APS56_03965, APS56_07495.
Step 5: N-Acetylornithine + Carbamoyl phosphate => N-Acetyl-L-citrulline. Reaction R07245. No gene is listed for this step.
Step 6: N-Acetyl-L-citrulline => L-Citrulline. N-Acetyl-L-citrulline + H2O <=> Acetate + L-Citrulline (R09107, EC 3.5.1.16). Catalysed by acetylornithine deacetylase: APS56_06495, APS56_07470.
Step 7: L-Citrulline + L-Aspartate => N-(L-Arginino)succinate. ATP + L-Citrulline + L-Aspartate <=> AMP + Diphosphate + N-(L-Arginino)succinate (R01954, EC 6.3.4.5). Catalysed by argininosuccinate synthase: APS56_07505.
Step 8: N-(L-Arginino)succinate => L-Arginine + Fumarate. N-(L-Arginino)succinate <=> Fumarate + L-Arginine (R01086, EC 4.3.2.1). Catalysed by argininosuccinate lyase: APS56_07465.

Shikimate pathway, phosphoenolpyruvate + erythrose-4P => chorismate (module M00022, partly present)
Step 1: Phosphoenolpyruvate + D-Erythrose 4-phosphate => 2-Dehydro-3-deoxy-D-arabino-heptonate 7-phosphate. Reaction R01826. No gene is listed for this step.
Step 2: 2-Dehydro-3-deoxy-D-arabino-heptonate 7-phosphate => 3-Dehydroquinate. 2-Dehydro-3-deoxy-D-arabino-heptonate 7-phosphate <=> 3-Dehydroquinate + Orthophosphate (R03083, EC 4.2.3.4). Catalysed by 3-dehydroquinate synthase: APS56_02085.
Step 3: 3-Dehydroquinate => 3-Dehydroshikimate. 3-Dehydroquinate <=> 3-Dehydroshikimate + H2O (R03084, EC 4.2.1.10). Catalysed by 3-dehydroquinate dehydratase II: APS56_03305.
Step 4: 3-Dehydroshikimate => Shikimate. Reaction R02413. No gene is listed for this step.
Step 5: Shikimate => Shikimate 3-phosphate. ATP + Shikimate <=> ADP + Shikimate 3-phosphate (R02412, EC 2.7.1.71). Catalysed by shikimate kinase: APS56_04065.
Step 6: Shikimate 3-phosphate => 5-O-(1-Carboxyvinyl)-3-phosphoshikimate. Phosphoenolpyruvate + Shikimate 3-phosphate <=> Orthophosphate + 5-O-(1-Carboxyvinyl)-3-phosphoshikimate (R03460, EC 2.5.1.19). Catalysed by 3-phosphoshikimate 1-carboxyvinyltransferase: APS56_07275.
Step 7: 5-O-(1-Carboxyvinyl)-3-phosphoshikimate => Chorismate. 5-O-(1-Carboxyvinyl)-3-phosphoshikimate <=> Chorismate + Orthophosphate (R01714, EC 4.2.3.5). Catalysed by chorismate synthase: APS56_02345.

Phenylalanine biosynthesis, chorismate => phenylpyruvate => phenylalanine (module M00024, partly present)
Step 1: Chorismate <=> Prephenate (R01715, EC 5.4.99.5). Catalysed by chorismate mutase: APS56_07310.
Step 2: Prephenate => Phenylpyruvate. Prephenate <=> Phenylpyruvate + H2O + CO2 (R01373, EC 4.2.1.51). Catalysed by prephenate dehydratase: APS56_07325.
Step 3: Phenylpyruvate => L-Phenylalanine. L-Phenylalanine + 2-Oxoglutarate <=> Phenylpyruvate + L-Glutamate (R00694, EC 2.6.1.1, 2.6.1.9). Catalysed by aspartate aminotransferase: APS56_08285, APS56_14770; histidinol-phosphate aminotransferase: APS56_01940.

Tyrosine biosynthesis, chorismate => HPP => tyrosine (module M00025, partly present)
Step 1: Chorismate => Prephenate. Reaction R01715 (APS56_07310), as in step 1 of module M00024.
Step 2: Prephenate => 3-(4-Hydroxyphenyl)pyruvate. Prephenate + NAD+ <=> 3-(4-Hydroxyphenyl)pyruvate + CO2 + NADH + H+ (R01728, EC 1.3.1.12). Catalysed by prephenate dehydrogenase: APS56_07315.
Step 3: 3-(4-Hydroxyphenyl)pyruvate => L-Tyrosine. L-Tyrosine + 2-Oxoglutarate <=> 3-(4-Hydroxyphenyl)pyruvate + L-Glutamate (R00734, EC 2.6.1.1, 2.6.1.9). Catalysed by aspartate aminotransferase: APS56_08285, APS56_14770; histidinol-phosphate aminotransferase: APS56_01940.

Serine biosynthesis, glycerate-3P => serine (module M00020, partly present)
Step 1: 3-Phospho-D-glycerate <=> 3-Phosphonooxypyruvate. 3-Phospho-D-glycerate + NAD+ <=> 3-Phosphonooxypyruvate + NADH + H+ (R01513, EC 1.1.1.95). Catalysed by D-3-phosphoglycerate dehydrogenase / 2-oxoglutarate reductase: APS56_00690, APS56_09530.
Step 2: 3-Phosphonooxypyruvate <=> O-Phospho-L-serine. O-Phospho-L-serine + 2-Oxoglutarate <=> 3-Phosphonooxypyruvate + L-Glutamate (R04173, EC 2.6.1.52). Catalysed by phosphoserine aminotransferase: APS56_00695.
Step 3: O-Phospho-L-serine => L-Serine. Reaction R00582. No gene is listed for this step.

Formaldehyde assimilation, ribulose monophosphate pathway (module M00345, partly present)
Step 1: D-Ribulose 5-phosphate + Formaldehyde <=> D-arabino-Hex-3-ulose 6-phosphate. Reaction R05338. No gene is listed for this step.
Step 2: D-arabino-Hex-3-ulose 6-phosphate <=> D-Fructose 6-phosphate. Reaction R05339. No gene is listed for this step.
Step 3: D-Fructose 6-phosphate <=> D-Fructose 1,6-bisphosphate. ATP + D-Fructose 6-phosphate <=> ADP + D-Fructose 1,6-bisphosphate (R00756, EC 2.7.1.11). Catalysed by 6-phosphofructokinase 1: APS56_02875.
Step 4: D-Fructose 1,6-bisphosphate <=> D-Glyceraldehyde 3-phosphate. D-Fructose 1,6-bisphosphate <=> Glycerone phosphate + D-Glyceraldehyde 3-phosphate (R01068, EC 4.1.2.13). Catalysed by fructose-bisphosphate aldolase, class II: APS56_14320.

Further reactions
- L-Threonine => 2-Oxobutanoate. L-Threonine <=> 2-Oxobutanoate + Ammonia (R00996, EC 4.3.1.19). Catalysed by threonine dehydratase: APS56_08750.
- L-Methionine => S-Adenosyl-L-methionine. Orthophosphate + Diphosphate + S-Adenosyl-L-methionine <=> ATP + L-Methionine + H2O (R00177, EC 2.5.1.6). Catalysed by S-adenosylmethionine synthetase: APS56_08775.
- N-Acetylornithine => L-Ornithine. N-Acetylornithine + H2O <=> Acetate + L-Ornithine (R00669, EC 3.5.1.16). Catalysed by acetylornithine deacetylase: APS56_06495, APS56_07470.
- L-Arogenate => L-Phenylalanine. L-Arogenate <=> L-Phenylalanine + H2O + CO2 (R00691, EC 4.2.1.51). Catalysed by prephenate dehydratase: APS56_07325.
- L-Serine => O-Acetyl-L-serine. L-Serine + Acetyl-CoA <=> O-Acetyl-L-serine + CoA (R00586, EC 2.3.1.30). Catalysed by serine O-acetyltransferase: APS56_07375.
- L-Serine + L-Homocysteine => L-Cystathionine. L-Serine + L-Homocysteine <=> L-Cystathionine + H2O (R01290, EC 4.2.1.22). Catalysed by cystathionine beta-synthase: APS56_16185.
- D-Ribose 5-phosphate => 5-Phospho-alpha-D-ribose 1-diphosphate. ATP + D-Ribose 5-phosphate <=> AMP + 5-Phospho-alpha-D-ribose 1-diphosphate (R01049, EC 2.7.6.1). Catalysed by ribose-phosphate pyrophosphokinase: APS56_09615.
- Pyruvate => Oxaloacetate. ATP + Pyruvate + HCO3- <=> ADP + Orthophosphate + Oxaloacetate (R00344, EC 6.4.1.1). Catalysed by pyruvate carboxylase: APS56_07990.
- alpha-Isopropylmalate => (2R,3S)-3-Isopropylmalate. (2R,3S)-3-Isopropylmalate <=> alpha-Isopropylmalate (R10170, EC 4.2.1.33). Catalysed by 3-isopropylmalate/(R)-2-methylmalate dehydratase large subunit: APS56_03210; 3-isopropylmalate/(R)-2-methylmalate dehydratase small subunit: APS56_03205.
- (2R,3S)-3-Isopropylmalate => 4-Methyl-2-oxopentanoate. (2R,3S)-3-Isopropylmalate + NAD+ <=> 4-Methyl-2-oxopentanoate + CO2 + NADH + H+ (R10052, EC 1.1.1.85). Catalysed by 3-isopropylmalate dehydrogenase: APS56_01900, APS56_07450.
- L-Aspartate <=> Oxaloacetate. L-Aspartate + 2-Oxoglutarate <=> Oxaloacetate + L-Glutamate (R00355, EC 2.6.1.1). Catalysed by aspartate aminotransferase: APS56_08285, APS56_14770.
- L-Glutamate => L-Glutamine. ATP + L-Glutamate + Ammonia <=> ADP + Orthophosphate + L-Glutamine (R00253, EC 6.3.1.2). Catalysed by glutamine synthetase: APS56_05070, APS56_05075.
- L-Glutamine => L-Glutamate. 2 L-Glutamate + NADP+ <=> L-Glutamine + 2-Oxoglutarate + NADPH + H+ (R00114, EC 1.4.1.13). Catalysed by glutamate synthase (NADPH) large chain: APS56_09435; glutamate synthase (NADPH) small chain: gltD (APS56_09430).
- Glycine <=> L-Serine. 5,10-Methylenetetrahydrofolate + Glycine + H2O <=> Tetrahydrofolate + L-Serine (R00945, EC 2.1.2.1). Catalysed by glycine hydroxymethyltransferase: glyA (APS56_03700).
- L-Serine => Pyruvate. L-Serine <=> Pyruvate + Ammonia (R00220, EC 4.3.1.19). Catalysed by threonine dehydratase: APS56_08750.
- (S)-1-Pyrroline-5-carboxylate => L-Proline. L-Proline + NAD+ <=> (S)-1-Pyrroline-5-carboxylate + NADH + H+ (R01248, EC 1.5.1.2). Catalysed by pyrroline-5-carboxylate reductase: APS56_05120.
- O-Acetyl-L-serine => S-Sulfo-L-cysteine. O-Acetyl-L-serine + Thiosulfate <=> S-Sulfo-L-cysteine + Acetate (R03132, EC 2.5.1.144). Catalysed by S-sulfo-L-cysteine synthase (O-acetyl-L-serine-dependent): cysM (APS56_07370).
- L-Histidinol => L-Histidine. L-Histidinol + 2 NAD+ + H2O <=> L-Histidine + 2 NADH + 2 H+ (R01158, EC 1.1.1.23). Catalysed by histidinol dehydrogenase: APS56_01945.
- L-Leucine <=> 4-Methyl-2-oxopentanoate. L-Leucine + 2-Oxoglutarate <=> 4-Methyl-2-oxopentanoate + L-Glutamate (R01090, EC 2.6.1.42). Catalysed by branched-chain amino acid aminotransferase: APS56_04455, APS56_15815.

Modules complete in this genome
- Lysine biosynthesis, DAP aminotransferase pathway, aspartate => lysine (M00527)
- Valine/isoleucine biosynthesis, pyruvate => valine / 2-oxobutanoate => isoleucine (M00019)
- Tryptophan biosynthesis, chorismate => tryptophan (M00023)
- Histidine biosynthesis, PRPP => histidine (M00026)
- Citrate cycle, first carbon oxidation, oxaloacetate => 2-oxoglutarate (M00010)
- Glycolysis, core module involving three-carbon compounds (M00002)
- PRPP biosynthesis, ribose-5P => PRPP (M00005)
- Pentose phosphate pathway, non-oxidative phase, fructose-6P => ribose-5P (M00007)
- Proline biosynthesis, glutamate => proline (M00015)
- Threonine biosynthesis, aspartate => homoserine => threonine (M00018)
- Isoleucine biosynthesis, pyruvate => 2-oxobutanoate (M00535)
- Isoleucine biosynthesis, threonine => 2-oxobutanoate => isoleucine (M00570)
